Reactions with no subsystem in an organism or community that the file does not name (part 2 of 2)
Subsystem of Bifidobacterium_SEED_model (itsamit/BovineGut), a genome-scale metabolic model of an organism or community that the file does not name. It holds 359 reactions and 183 genes.

200. 3-Hydroxyoctodecanoyl-ACP:NADP+ oxidoreductase (rxn05461_c0), EC 1.1.1.0
   NADPH + H+ + 3-Oxooctodecanoyl-ACP ⇌ NADP + 3-Hydroxyoctodecanoyl-ACP  (cytosol_0)
   Genes: fig|6666666.1104739.peg.1248

201. isotetradecanoyl-phosphatidate cytidylyltransferase (rxn10222_c0), EC 2.7.7.41
   CTP + 1,2-diisotetradecanoyl-sn-glycerol 3-phosphate ⇌ PPi + H+ + CDP-1,2-diisotetradecanoylglycerol  (cytosol_0)
   Genes: fig|6666666.1104739.peg.266

202. lactate oxidation (rxn08792_c0), EC 1.1.2.3
   L-Lactate + Ubiquinone-8 → Pyruvate + Ubiquinol-8  (cytosol_0)
   Genes: fig|6666666.1104739.peg.590

203. 2-Acetolactate pyruvate-lyase (carboxylating) (rxn02185_c0), EC 2.2.1.6
   TPP + ALCTT ⇌ Pyruvate + 2-Hydroxyethyl-ThPP  (cytosol_0)
   Genes: (fig|6666666.1104739.peg.1573) and (fig|6666666.1104739.peg.1572)

204. 3 deoxy D manno octulosonate D arabinose lyase pyruvate forming (rxn01151_c0), EC 4.1.2.23
   D-Arabinose + Pyruvate → KDO  (cytosol_0)
   Genes: unknown gene

205. menaquinone biosynthesis protein related (rxn04675_c0), EC 2.5.1.64, 4.1.1.71, 4.1.3.-
   SHCHC + Pyruvate + CO2 → 2-Oxoglutarate + Isochorismate + H+  (cytosol_0)
   Genes: unknown gene

206. N-Methyl-2-oxoglutaramate methylamidohydrolase (rxn01161_c0), EC 3.5.1.36
   H2O + N-Methyl-2-oxoglutaramate ⇌ 2-Oxoglutarate + Methanamine  (cytosol_0)
   Genes: fig|6666666.1104739.peg.1374

207. 2-oxoglutarate synthase (rev) (rxn05939_c0), EC 1.2.7.3
   CO2 + H+ + Succinyl-CoA + Reducedferredoxin ⇌ CoA + 2-Oxoglutarate + Oxidizedferredoxin  (cytosol_0)

208. Ferredoxin:NADP+ oxidoreductase (rxn05937_c0), EC 1.18.1.2
   NADP + H+ + Reducedferredoxin ⇌ NADPH + Oxidizedferredoxin  (cytosol_0)
   Genes: fig|6666666.1104739.peg.1814

209. pyruvate ferredoxin oxidoreductase (rxn05938_c0), EC 1.2.7.1
   CO2 + Acetyl-CoA + H+ + Reducedferredoxin ⇌ CoA + Pyruvate + Oxidizedferredoxin  (cytosol_0)

210. N-Methylhexanamide amidohydrolase (rxn02584_c0), EC 3.5.1.39
   H2O + N-Methylhexanamide ⇌ Methanamine + Hexanoate  (cytosol_0)
   Genes: fig|6666666.1104739.peg.501

211. (S)-2-Aceto-2-hydroxybutanoate pyruvate-lyase (carboxylating) (rxn03194_c0), EC 2.2.1.6
   2-Oxobutyrate + 2-Hydroxyethyl-ThPP ⇌ TPP + 2-Aceto-2-hydroxybutanoate  (cytosol_0)
   Genes: (fig|6666666.1104739.peg.1572) and (fig|6666666.1104739.peg.1573)

212. Biuret amidohydrolase (rxn03848_c0), EC 3.5.1.84
   H2O + H+ + Biuret ⇌ CO2 + NH3 + Urea  (cytosol_0)
   Genes: fig|6666666.1104739.peg.1385 or fig|6666666.1104739.peg.859 or fig|6666666.1104739.peg.261

213. 4-methyl-3-oxo-pentanoyl-ACP:NADP+ oxidoreductase (rxn05410_c0), EC 1.1.1.0
   NADPH + H+ + 4-methyl-3-oxo-pentanoyl-ACP ⇌ NADP + 4-methyl-3-hydroxy-pentanoyl-ACP  (cytosol_0)
   Genes: fig|6666666.1104739.peg.1248

214. 10-methyl-3-oxo-undecanoyl-ACP:NADP+ oxidoreductase (rxn05422_c0), EC 1.1.1.0
   NADPH + H+ + 10-methyl-3-oxo-undecanoyl-ACP ⇌ NADP + 10-methyl-3-hydroxy-undecanoyl-ACP  (cytosol_0)
   Genes: fig|6666666.1104739.peg.1248

215. Undecaprenyl-diphospho-N-acetylmuramoyl-(N-acetylglucosamine)- (rxn03406_c0), EC 6.3.1.2
   ATP + NH3 + Undecaprenyl-diphospho-N-acetylmuramoyl-(N-acetylglucosamine)-L-alanyl-D-glutamyl-L-lysyl-D-alanyl-D-alanine → ADP + Phosphate + H+ + Undecaprenyl-diphospho-N-acetylmuramoyl-(N-acetylglucosamine)-L-alanyl-D-glutaminyl-L-lysyl-D-alanyl-D-alanine  (cytosol_0)
   Genes: fig|6666666.1104739.peg.606 or fig|6666666.1104739.peg.1521

216. myo Inositol 1 phosphate synthase (rxn00609_c0)
   Inositol 1-phosphate ⇌ D-glucose-6-phosphate  (cytosol_0)
   Genes: fig|6666666.1104739.peg.1031

217. guanylate kinase (GMP:dATP) (rxn09562_c0)
   H+ + dATP + GMP ⇌ GDP + dADP  (cytosol_0)
   Genes: fig|6666666.1104739.peg.797

218. rxn03282 (rxn03282_c0), EC 1.1.1.1
   NAD + 5beta-Cholestane-3alpha,7alpha,26-triol ⇌ NADH + H+ + 3alpha,7alpha-Dihydroxy-5beta-cholestan-26-al  (cytosol_0)
   Genes: fig|6666666.1104739.peg.953

219. Isomaltose 6-alpha-D-glucanohydrolase (rxn01259_c0), EC 3.2.1.10
   H2O + Brachiose → 2 D-Glucose  (cytosol_0)
   Genes: fig|6666666.1104739.peg.1279

220. RNA transcription (rxn13784_c0)
   → RNA transcription  (cytosol_0)
   Genes: unknown gene and (fig|6666666.1104739.peg.482) and (fig|6666666.1104739.peg.1133) and unknown gene and (fig|6666666.1104739.peg.919) and unknown genes and (fig|6666666.1104739.peg.1571) and (fig|6666666.1104739.peg.1353) and unknown gene and (fig|6666666.1104739.peg.1352) and unknown gene and (fig|6666666.1104739.peg.925)

221. CDP-diacylglycerol synthetase (n-C18:0) (rxn08311_c0), EC 2.7.7.41
   CTP + 1,2-dioctadecanoyl-sn-glycerol 3-phosphate ⇌ PPi + H+ + CDP-1,2-dioctadecanoylglycerol  (cytosol_0)
   Genes: fig|6666666.1104739.peg.266

222. Lysophospholipase L1 (2-acylglycerophosphotidate, n-C14:1) (periplasm) (rxn08798_c0), EC 3.1.1.5
   H2O + 1-tetradec-7-enoyl-sn-glycerol 3-phosphate → 2 H+ + Glycerol-3-phosphate + tetradecenoate  (cytosol_0)
   Genes: fig|6666666.1104739.peg.1177

223. CDP-diacylglycerol synthetase (n-C12:0) (rxn08306_c0), EC 2.7.7.41
   CTP + 1,2-didodecanoyl-sn-glycerol 3-phosphate ⇌ PPi + H+ + CDP-1,2-didodecanoylglycerol  (cytosol_0)
   Genes: fig|6666666.1104739.peg.266

224. Acetyl-CoA:maltose O-acetyltransferase (rxn01133_c0), EC 2.3.1.79
   Acetyl-CoA + Maltose → CoA + Acetyl-maltose  (cytosol_0)
   Genes: fig|6666666.1104739.peg.518

225. aminopeptidase (rxn12643_c0), EC 3.4.13.18
   H2O + Ala-Leu → L-Alanine + L-Leucine  (cytosol_0)
   Genes: fig|6666666.1104739.peg.683 or fig|6666666.1104739.peg.1383

226. Teichoic acid (glucose substituted) export (rxn10195_c0), EC 3.6.3.40
   Prenol-45n teichoic acid-glucose substituted + Peptidoglycan polymer (n-1 subunits) ⇌ H+ + Undecaprenylphosphate + glycerol teichoic acid (n=45), linked, glucose substituted  (cytosol_0)
   Genes: (fig|6666666.1104739.peg.515) and unknown gene

227. Teichoic acid (unsubstituted) export (rxn10194_c0), EC 3.6.3.40
   Prenol-45n teichoic acid + Peptidoglycan polymer (n-1 subunits) ⇌ H+ + Undecaprenylphosphate + glycerol teichoic acid (n=45), linked, unsubstituted  (cytosol_0)
   Genes: (fig|6666666.1104739.peg.515) and unknown gene

228. Teichoic acid (D-alanine substituted) export (rxn10196_c0), EC 3.6.3.40
   Prenol-45n teichoic acid-alanine substituted + Peptidoglycan polymer (n-1 subunits) ⇌ H+ + Undecaprenylphosphate + glycerol teichoic acid (n=45), linked, D-ala substituted  (cytosol_0)
   Genes: unknown gene and (fig|6666666.1104739.peg.515)

229. Secondary_alcohol:NAD+ oxidoreductase (rxn05872_c0), EC 1.1.1.1
   NAD + Secondary alcohol ⇌ NADH + H+ + Ketone  (cytosol_0)
   Genes: fig|6666666.1104739.peg.953

230. FACOAL170(anteiso) (rxn05251_c0), EC 6.2.1.3
   ATP + CoA + fa12 → PPi + AMP + fa12coa  (cytosol_0)
   Genes: fig|6666666.1104739.peg.88 or fig|6666666.1104739.peg.260 or fig|6666666.1104739.peg.1430 or fig|6666666.1104739.peg.196 or fig|6666666.1104739.peg.255

231. Protein biosynthesis (rxn13782_c0)
   → Protein biosynthesis  (cytosol_0)
   Genes: (fig|6666666.1104739.peg.940) and (fig|6666666.1104739.peg.787) and (fig|6666666.1104739.peg.960) and (fig|6666666.1104739.peg.807) and (fig|6666666.1104739.peg.1734) and (fig|6666666.1104739.peg.936) and (fig|6666666.1104739.peg.949) and unknown gene and (fig|6666666.1104739.peg.222) and (fig|6666666.1104739.peg.933) and (fig|6666666.1104739.peg.950) and (fig|6666666.1104739.peg.547) and (fig|6666666.1104739.peg.1466) and (fig|6666666.1104739.peg.948) and (fig|6666666.1104739.peg.961) and (fig|6666666.1104739.peg.941) and (fig|6666666.1104739.peg.928) and unknown gene and (fig|6666666.1104739.peg.927) and (fig|6666666.1104739.peg.1699) and (fig|6666666.1104739.peg.1467) and (fig|6666666.1104739.peg.947) and (fig|6666666.1104739.peg.308) and (fig|6666666.1104739.peg.262) and (fig|6666666.1104739.peg.1581) and (fig|6666666.1104739.peg.1492) and (fig|6666666.1104739.peg.890) and (fig|6666666.1104739.peg.972) and (fig|6666666.1104739.peg.307) and (fig|6666666.1104739.peg.939) and (fig|6666666.1104739.peg.945) and (fig|6666666.1104739.peg.1010 or fig|6666666.1104739.peg.1920) and (fig|6666666.1104739.peg.167) and (fig|6666666.1104739.peg.1569) and (fig|6666666.1104739.peg.1716) and (fig|6666666.1104739.peg.1698) and (fig|6666666.1104739.peg.665) and unknown gene and (fig|6666666.1104739.peg.943) and (fig|6666666.1104739.peg.938) and (fig|6666666.1104739.peg.1690) and (fig|6666666.1104739.peg.841) and (fig|6666666.1104739.peg.1706) and (fig|6666666.1104739.peg.932) and unknown gene and (fig|6666666.1104739.peg.983) and (fig|6666666.1104739.peg.935) and unknown gene and (fig|6666666.1104739.peg.546) and (fig|6666666.1104739.peg.934) and unknown gene and (fig|6666666.1104739.peg.360) and (fig|6666666.1104739.peg.788) and (fig|6666666.1104739.peg.1491) and (fig|6666666.1104739.peg.1423) and unknown gene and (fig|6666666.1104739.peg.951) and (fig|6666666.1104739.peg.171) and (fig|6666666.1104739.peg.924) and (fig|6666666.1104739.peg.1493) and (fig|6666666.1104739.peg.952) and (fig|6666666.1104739.peg.1587) and (fig|6666666.1104739.peg.1578) and (fig|6666666.1104739.peg.901) and (fig|6666666.1104739.peg.946) and (fig|6666666.1104739.peg.1134) and (fig|6666666.1104739.peg.321) and (fig|6666666.1104739.peg.1155) and (fig|6666666.1104739.peg.281) and (fig|6666666.1104739.peg.1464) and (fig|6666666.1104739.peg.926) and (fig|6666666.1104739.peg.1265) and (fig|6666666.1104739.peg.942) and (fig|6666666.1104739.peg.1501) and (fig|6666666.1104739.peg.840) and (fig|6666666.1104739.peg.944) and (fig|6666666.1104739.peg.937)

232. 14-methyl-3-oxo-pentadecanoyl-ACP:NADP+ oxidoreductase (rxn05430_c0), EC 1.1.1.0
   NADPH + H+ + 14-methyl-3-oxo-pentadecanoyl-ACP ⇌ NADP + 14-methyl-3-hydroxy-pentadecanoyl-ACP  (cytosol_0)
   Genes: fig|6666666.1104739.peg.1248

233. ATP:anthranilate N-adenylyltransferase (rxn00721_c0), EC 2.7.7.55
   ATP + Anthranilate ⇌ PPi + H+ + N-Adenylylanthranilate  (cytosol_0)
   Genes: fig|6666666.1104739.peg.1070

234. CDP-diacylglycerol synthetase (n-C16:1) (rxn08310_c0), EC 2.7.7.41
   CTP + 1,2-dihexadec-9-enoyl-sn-glycerol 3-phosphate ⇌ PPi + H+ + CDP-1,2-dihexadec-9-enoylglycerol  (cytosol_0)
   Genes: fig|6666666.1104739.peg.266

235. anteisopentadecanoyl-phosphatidate cytidylyltransferase (rxn10224_c0), EC 2.7.7.41
   CTP + 1,2-dianteisopentadecanoyl-sn-glycerol 3-phosphate ⇌ PPi + H+ + CDP-1,2-dianteisopentadecanoylglycerol  (cytosol_0)
   Genes: fig|6666666.1104739.peg.266

236. Lysophospholipase L2 (2-acylglycerophosphoglycerol, n-C14:1) (rxn08847_c0), EC 3.1.1.5
   H2O + 2-Acyl-sn-glycero-3-phosphoglycerol tetradec-7-enoyl → H+ + Glycerophosphoglycerol + tetradecenoate  (cytosol_0)
   Genes: fig|6666666.1104739.peg.1177

237. Maltodextrin glucosidase (dextrin) (rxn09989_c0)
   5 H2O + Dextrin → 6 D-Glucose  (cytosol_0)
   Genes: fig|6666666.1104739.peg.1279

238. UDPglucosamine 4-epimerase (rxn02737_c0), EC 5.1.3.16
   UDP-glucosamine ⇌ UDP-galactosamine  (cytosol_0)
   Genes: fig|6666666.1104739.peg.874

239. rxn04132 (rxn04132_c0)
   H2O + 5-Hydroxyisourate → CO2 + H+ + (R)-Allantoin  (cytosol_0)
   Genes: unknown gene

240. Lysophospholipase L2 (2-acylglycerophosphoethanolamine, n-C14:1) (rxn08840_c0), EC 3.1.1.5
   H2O + 2-Acyl-sn-glycero-3-phosphoethanolamine tetradec-7-enoyl → H+ + Glycerophosphoethanolamine + tetradecenoate  (cytosol_0)
   Genes: fig|6666666.1104739.peg.1177

241. ATP:protein-L-histidine N(pi)-phosphotransferase (rxn06197_c0), EC 2.7.13.1
   ATP + Protein histidine ⇌ ADP + H+ + Protein N-pros-phosphohistidine  (cytosol_0)
   Genes: fig|6666666.1104739.peg.159

242. L-Serine hydro-lyase (adding homocysteine) (rxn03380_c0), EC 4.2.1.22
   L-Serine + Selenohomocysteine ⇌ H2O + Selenocystathionine  (cytosol_0)
   Genes: fig|6666666.1104739.peg.718

243. FACOAL140(ISO) (rxn05247_c0), EC 6.2.1.3
   ATP + CoA + fa1 → PPi + AMP + fa1coa  (cytosol_0)
   Genes: fig|6666666.1104739.peg.196 or fig|6666666.1104739.peg.255 or fig|6666666.1104739.peg.1430 or fig|6666666.1104739.peg.260 or fig|6666666.1104739.peg.88

244. CDP-diacylglycerol synthetase (n-C18:1) (rxn08312_c0), EC 2.7.7.41
   CTP + 1,2-dioctadec-11-enoyl-sn-glycerol 3-phosphate ⇌ PPi + H+ + CDP-1,2-dioctadec-11-enoylglycerol  (cytosol_0)
   Genes: fig|6666666.1104739.peg.266

245. CDP-diacylglycerol synthetase (n-C16:0) (rxn08309_c0), EC 2.7.7.41
   CTP + 1,2-dihexadecanoyl-sn-glycerol 3-phosphate ⇌ PPi + H+ + CDP-1,2-dihexadecanoylglycerol  (cytosol_0)
   Genes: fig|6666666.1104739.peg.266

246. [Protein]-L-serine epimerase (rxn06870_c0), EC 5.1.1.16
   Protein serine ⇌ [Protein]-D-serine  (cytosol_0)
   Genes: fig|6666666.1104739.peg.1628

247. FACOAL170(ISO) (rxn05252_c0), EC 6.2.1.3
   ATP + CoA + fa11 → PPi + AMP + fa11coa  (cytosol_0)
   Genes: fig|6666666.1104739.peg.1430 or fig|6666666.1104739.peg.260 or fig|6666666.1104739.peg.88 or fig|6666666.1104739.peg.196 or fig|6666666.1104739.peg.255

248. cyclic 2,3-diphosphoglycerate synthase (rxn02362_c0), EC 4.6.1.-
   ATP + DPG ⇌ ADP + Phosphate + H+ + cDPG  (cytosol_0)
   Genes: fig|6666666.1104739.peg.137

249. Lysophospholipase L1 (2-acylglycerophosphoethanolamine, n-C18:0) (periplasm) (rxn08808_c0), EC 3.1.1.5
   H2O + H+ + L-2-Lysophosphatidylethanolamine → Glycerophosphoethanolamine + ocdca  (cytosol_0)
   Genes: fig|6666666.1104739.peg.1177

250. S-Methyl-3-phospho-1-thio-D-glycerate phosphohydrolase (rxn03002_c0), EC 3.1.3.14
   H2O + S-Methyl-3-phospho-1-thio-D-glycerate ⇌ Phosphate + H+ + S-Methyl-1-thio-D-glycerate  (cytosol_0)
   Genes: fig|6666666.1104739.peg.406

251. Lysolecithin 2,3-acylmutase (rxn02391_c0), EC 5.4.1.1
   3-Lysolecithin ⇌ 2-Lysolecithin  (cytosol_0)
   Genes: fig|6666666.1104739.peg.1384

252. FACOAL150(ISO) (rxn05249_c0), EC 6.2.1.3
   ATP + CoA + fa3 → PPi + AMP + fa3coa  (cytosol_0)
   Genes: fig|6666666.1104739.peg.1430 or fig|6666666.1104739.peg.88 or fig|6666666.1104739.peg.260 or fig|6666666.1104739.peg.196 or fig|6666666.1104739.peg.255

253. isopentadecanoyl-phosphatidate cytidylyltransferase (rxn10223_c0), EC 2.7.7.41
   CTP + 1,2-diisopentadecanoyl-sn-glycerol 3-phosphate ⇌ PPi + H+ + CDP-1,2-diisopentadecanoylglycerol  (cytosol_0)
   Genes: fig|6666666.1104739.peg.266

254. Dihydrolipoamide:NAD+ oxidoreductase (rxn01241_c0), EC 1.8.1.4
   NAD + Dihydrolipoamide ⇌ NADH + H+ + Lipoamide  (cytosol_0)
   Genes: fig|6666666.1104739.peg.1524

255. Lysophospholipase L2 (2-acylglycerophosphotidate, n-C14:1) (rxn08819_c0), EC 3.1.1.5
   H2O + 2-tetradec-7-enoyl-sn-glycerol 3-phosphate → 2 H+ + Glycerol-3-phosphate + tetradecenoate  (cytosol_0)
   Genes: fig|6666666.1104739.peg.1177

256. 6-methyl-3-oxo-heptanoyl-ACP:NADP+ oxidoreductase (rxn05414_c0), EC 1.1.1.0
   NADPH + H+ + 6-methyl-3-oxo-heptanoyl-ACP ⇌ NADP + 6-methyl-3-hydroxy-heptanoyl-ACP  (cytosol_0)
   Genes: fig|6666666.1104739.peg.1248

257. Undecaprenyl-diphospho-N-acetylmuramoyl-(N-acetylglucosamine)- (rxn03409_c0), EC 6.3.1.2
   ATP + NH3 + Undecaprenyl-diphospho-N-acetylmuramoyl--N-acetylglucosamine-L-ala-D-glu-meso-2-6-diaminopimeloyl-D-ala-D-ala → ADP + Phosphate + H+ + Undecaprenyl-diphospho-N-acetylmuramoyl-(N-acetylglucosamine)-L-alanyl-D-glutaminyl-meso-2,6-diaminopimeloyl-D-alanyl-D-alanine  (cytosol_0)
   Genes: fig|6666666.1104739.peg.1521 or fig|6666666.1104739.peg.606

258. 1 4 alpha glucan branching enzyme (rxn05740_c0)
   Phosphate + Glycogen ⇌ Glucose-1-phosphate + glycogen(n-1)  (cytosol_0)
   Genes: fig|6666666.1104739.peg.1158

259. Peptidoglycan subunit synthesis (rxn10199_c0)
   Undecaprenyl-diphospho-N-acetylmuramoyl--N-acetylglucosamine-L-ala-D-glu-meso-2-6-diaminopimeloyl-D-ala-D-ala + Peptidoglycan polymer (n-1 subunits) ⇌ Bactoprenyl diphosphate + Peptidoglycan polymer (n subunits)  (cytosol_0)
   Genes: fig|6666666.1104739.peg.1032 or fig|6666666.1104739.peg.1833

260. adenylate kinase (Inorganic triphosphate) (rxn10052_c0)
   AMP + Triphosphate ⇌ ADP + PPi  (cytosol_0)
   Genes: fig|6666666.1104739.peg.930

261. rxn04133 (rxn04133_c0)
   H2O + 5-Hydroxyisourate → CO2 + H+ + Allantoin  (cytosol_0)
   Genes: unknown gene

262. Allantoin amidohydrolase (rxn01748_c0), EC 3.5.2.5
   H2O + Allantoin ⇌ Allantoate  (cytosol_0)
   Genes: fig|6666666.1104739.peg.1375

263. hydrogen peroxide reductase (thioredoxin) (rxn09296_c0), EC 1.11.1.-
   H2O2 + trdrd → 2 H2O + trdox  (cytosol_0)
   Genes: fig|6666666.1104739.peg.1841

264. CDP-diacylglycerol synthetase (n-C14:0) (rxn08307_c0), EC 2.7.7.41
   CTP + 1,2-ditetradecanoyl-sn-glycerol 3-phosphate ⇌ PPi + H+ + CDP-1,2-ditetradecanoylglycerol  (cytosol_0)
   Genes: fig|6666666.1104739.peg.266

265. 12-methyl-3-oxo-tridecanoyl-ACP:NADP+ oxidoreductase (rxn05426_c0), EC 1.1.1.0
   NADPH + H+ + 12-methyl-3-oxo-tridecanoyl-ACP ⇌ NADP + 12-methyl-3-hydroxy-tridecanoyl-ACP  (cytosol_0)
   Genes: fig|6666666.1104739.peg.1248

266. 2 dehydropantoate formaldehyde lyase 3 methyl 2 oxobutanoate forming (rxn00905_c0), EC 2.1.2.11, 4.1.2.12
   2-Dehydropantoate ⇌ Formaldehyde + 3-Methyl-2-oxobutanoate  (cytosol_0)
   Genes: fig|6666666.1104739.peg.292

267. formaldehyde:NAD+ oxidoreductase (mycothiol-formylating) (rxn03618_c0), EC 1.2.1.-, 1.2.1.66
   NAD + Formaldehyde + Mycothiol ⇌ NADH + H+ + S-Formylmycothiol  (cytosol_0)
   Genes: fig|6666666.1104739.peg.1038

268. Adenosine 3 5 bisphosphate 3 phosphohydrolase (rxn00137_c0), EC 3.1.3.7
   H2O + Adenosine 3-5-bisphosphate → AMP + Phosphate  (cytosol_0)
   Genes: unknown gene

269. Squalene epoxidase, endoplasmic reticular (NAD) (rxn13399_c0)
   NAD + Squalene 2,3-oxide + H2O ⇌ Supraene + O2 + H+ + NADH  (cytosol_0)
   Genes: unknown gene

270. LPS heptose kinase I (LPS core synthesis) (rxn08708_c0)
   heptosyl-heptosyl-kdo2-lipidA + ATP → phospho-heptosyl-heptosyl-kdo2-lipidA + ADP + 4 H+  (cytosol_0)
   Genes: unknown gene

271. heptosyltransferase III (LPS core synthesis) (rxn08712_c0)
   phospho-heptosyl-heptosyl-kdo2-lipidA + ADP-L-glycero-D-manno-heptose → heptosyl-phospho-heptosyl-heptosyl-kdo2-lipidA + ADP  (cytosol_0)
   Genes: unknown gene

272. LPS heptose kinase II (LPS core synthesis) (rxn08709_c0)
   heptosyl-phospho-heptosyl-heptosyl-kdo2-lipidA + ATP → ADP + H+ + phospho-heptosyl-phospho-heptosyl-heptosyl-kdo2-lipidA  (cytosol_0)
   Genes: unknown gene

273. 3-deoxy-D-manno-octulosonic acid transferase III (LPS core biosynthesis) (rxn08954_c0)
   phospho-heptosyl-phospho-heptosyl-heptosyl-kdo2-lipidA + CMP-KDO → H+ + CMP + kdo-phospho-heptosyl-phospho-heptosyl-heptosyl-kdo2-lipidA  (cytosol_0)
   Genes: unknown gene

274. rhamnosyltransferase I (LPS core biosynthesis) (rxn09225_c0)
   kdo-phospho-heptosyl-phospho-heptosyl-heptosyl-kdo2-lipidA + 4 H+ + dTDP-rhamnose → dTDP + inner core oligosaccharide lipid A  (cytosol_0)
   Genes: unknown gene

275. glucosyltransferase I (LPS core synthesis) (rxn08618_c0)
   UDP-glucose + inner core oligosaccharide lipid A → 4 H+ + UDP + glucosyl-inner core oligosaccharide lipid A  (cytosol_0)
   Genes: unknown gene

276. galactosyltransferase I (LPS core synthesis) (rxn08583_c0)
   glucosyl-inner core oligosaccharide lipid A + UDP-glucose → galactosyl-glucosyl-inner core oligosaccharide lipid A + UDP  (cytosol_0)
   Genes: unknown gene

277. glucosyltransferase II (LPS core synthesis) (rxn08619_c0)
   UDP-glucose + galactosyl-glucosyl-inner core oligosaccharide lipid A → glucosyl-galactosyl-glucosyl-inner core oligosaccharide lipid A + UDP  (cytosol_0)
   Genes: unknown gene

278. glucosyltransferase III (LPS core synthesis) (rxn08620_c0)
   UDP-glucose + glucosyl-galactosyl-glucosyl-inner core oligosaccharide lipid A → glucosyl-glucosyl-galactosyl-glucosyl-inner core oligosaccharide lipid A + UDP  (cytosol_0)
   Genes: unknown gene

279. heptosyltransferase IV (LPS core synthesis) (rxn08713_c0)
   glucosyl-glucosyl-galactosyl-glucosyl-inner core oligosaccharide lipid A + ADP-L-glycero-D-manno-heptose → core oligosaccharide lipid A + ADP  (cytosol_0)
   Genes: unknown gene

280. 2-octaprenylphenol hydroxylase (rxn12225_c0)
   O2 + 2 2-Octaprenylphenol → 2 2-Octaprenyl-6-hydroxyphenol  (cytosol_0)
   Genes: unknown gene

281. 2-octaprenyl-6-methoxyphenol hydroxylase (rxn12224_c0)
   O2 + 2-Octaprenyl-6-methoxyphenol → 2-Octaprenyl-6-methoxy-1,4-benzoquinone + H2O  (cytosol_0)
   Genes: unknown gene

282. Uridine triphosphate:AMP phosphotransferase (rxn00118_c0), EC 2.7.4.10
   ADP + UDP → AMP + H+ + UTP  (cytosol_0)
   Genes: unknown gene

283. cpd00012[b] exchange (EX_cpd00012_b)
   ⇌ PPi  (extracellular_0)

284. cpd00528[b] exchange (EX_cpd00528_b)
   ⇌ N2  (extracellular_0)

285. cpd00009[b] exchange (EX_cpd00009_b)
   ⇌ Phosphate  (extracellular_0)

286. cpd11746[b] exchange (EX_cpd11746_b)
   ⇌ Cellulose  (extracellular_0)

287. cellulosebreakdown1 (rxn_Endglu_c0)
   Cellulose + H2O → Cellodextrin  (extracellular_0)
   Genes: celZ

288. cellulosebreakdown2 (rxn_Exoglu_c0)
   Cellodextrin + H2O → 2 CELB  (extracellular_0)
   Genes: celY

289. cellulosebreakdown3 (rxn_bglu_c0)
   CELB + H2O → 2 D-Glucose  (extracellular_0)
   Genes: bglB

290. Malonyl-CoA:anthranilate N-malonyltransferase (rxn00730_c0), EC 2.3.1.113
   Malonyl-CoA + Anthranilate ⇌ CoA + N-Malonylanthranilate  (cytosol_0)
   Genes: fig|6666666.1104739.peg.686

291. S Adenosyl L methionine tRNA uridine 3 3 amino 3 carboxypropyltransferase (rxn06297_c0), EC 2.5.1.25
   S-Adenosyl-L-methionine + tRNA uridine ⇌ 2 H+ + 5-Methylthioadenosine + tRNA 3-(3-amino-3-carboxypropyl)-uridine  (cytosol_0)
   Genes: fig|6666666.1104739.peg.484

292. Methyltransferase (rxn11944_c0), EC 2.1.1.-
   S-Adenosyl-homocysteine + H+ + 5-Methyltetrahydropteroyltri-L-glutamate ⇌ S-Adenosyl-L-methionine + Tetrahydropteroyltri-L-glutamate  (cytosol_0)
   Genes: fig|6666666.1104739.peg.233

293. S adenosyl L methionine E prop 1 ene 1 2 3 tricarboxylate 2 O methyltransferase (rxn04016_c0), EC 2.1.1.144
   S-Adenosyl-L-methionine + trans-Aconitate ⇌ S-Adenosyl-homocysteine + (E)-3-(Methoxycarbonyl)pent-2-enedioate  (cytosol_0)
   Genes: fig|6666666.1104739.peg.97

294. S-adenosylmethione:2-demthylmenaquinone methyltransferase (menaquinone 7) (rxn13661_c0)
   H+ + S-Adenosyl-homocysteine + Menaquinone 7 → S-Adenosyl-L-methionine + 2dmmq7  (cytosol_0)
   Genes: unknown gene

295. S-adenosylmethione:2-demethylmenaquinone methyltransferase (rxn10094_c0)
   2-Demethylmenaquinone 8 + S-Adenosyl-L-methionine → S-Adenosyl-homocysteine + H+ + Menaquinone 8  (cytosol_0)
   Genes: unknown gene

296. fumarate reductase (rxn08527_c0), EC 1.3.99.1
   Fumarate + Menaquinol 8 ⇌ Succinate + Menaquinone 8  (cytosol_0)
   Genes: fig|6666666.1104739.peg.5 or ((fig|6666666.1104739.peg.5) and (fig|6666666.1104739.peg.4))

297. fumarate reductase (rxn08528_c0), EC 1.3.99.1
   Fumarate + 2-Demethylmenaquinol 8 ⇌ Succinate + 2-Demethylmenaquinone 8  (cytosol_0)
   Genes: fig|6666666.1104739.peg.5 or ((fig|6666666.1104739.peg.4) and (fig|6666666.1104739.peg.5))

298. protoporphyrinogen oxidase (anaerobic) (rxn09180_c0), EC 1.3.3.4
   Protoporphyrin + 3 Succinate ⇌ 3 Fumarate + ProtoporphyrinogenIX  (cytosol_0)
   Genes: unknown gene

299. L-Lactate dehydrogenase (menaquinone) (rxn08793_c0), EC 1.1.2.3
   L-Lactate + Menaquinone 8 → Pyruvate + Menaquinol 8  (cytosol_0)
   Genes: fig|6666666.1104739.peg.590

300. 1 4 dihydroxy 2 naphthoate octaprenyltransferase (rxn05267_c0)
   CO2 + PPi + 2dmmq7 + NADH + H+ → NAD + 1-4-Dihydroxy-2-naphthoate + all-trans-Heptaprenyl diphosphate  (cytosol_0)
   Genes: unknown gene

301. O-Succinylbenzoyl-CoA 1,4-dihydroxy-2-naphthoate-lyase (rxn02898_c0), EC 4.1.3.36
   CoA + 1-4-Dihydroxy-2-naphthoate → Succinylbenzoyl-CoA  (cytosol_0)
   Genes: unknown gene

302. rxn12008 (rxn12008_c0), EC 2.5.1.-
   Isopentenyldiphosphate + all-trans-Heptaprenyl diphosphate → H+ + Farnesylfarnesylgeraniol + PPi  (cytosol_0)
   Genes: unknown gene

303. biotin-carboxyl-carrier-protein:carbon-dioxide ligase (ADP-forming) (rxn06672_c0), EC 6.3.4.14
   ATP + H2CO3 + Holo-[carboxylase] ⇌ ADP + Phosphate + H+ + Carboxybiotin-carboxyl-carrier protein  (cytosol_0)
   Genes: unknown genes and (fig|6666666.1104739.peg.1711 or fig|6666666.1104739.peg.1860) and (fig|6666666.1104739.peg.1860 or fig|6666666.1104739.peg.1711)

304. Acetyl-CoA:carbon-dioxide ligase (ADP-forming) (rxn06673_c0), EC 6.4.1.2
   Acetyl-CoA + Carboxybiotin-carboxyl-carrier protein → Malonyl-CoA + Holo-[carboxylase]  (cytosol_0)
   Genes: (fig|6666666.1104739.peg.1712) and (fig|6666666.1104739.peg.1712)

305. 13-methyl-3-oxo-tetra-decanoyl-ACP:NADP+ oxidoreductase (rxn05401_c0), EC 1.1.1.0
   NADPH + H+ + 13-methyl-3-oxo-tetra-decanoyl-ACP ⇌ NADP + 13-methyl-3-hydroxy-tetra-decanoyl-ACP  (cytosol_0)
   Genes: fig|6666666.1104739.peg.1248

306. 13-methyl-3-hydroxy-tetra-decanoyl-ACP hydro-lyase (rxn05402_c0), EC 4.2.1.0
   13-methyl-3-hydroxy-tetra-decanoyl-ACP → H2O + 13-methyl-trans-tetra-dec-2-enoyl-ACP  (cytosol_0)
   Genes: unknown gene

307. 13-methyl-trans-tetra-dec-2-enoyl-ACP:NAD+ oxidoreductase (A-specific) (rxn05443_c0), EC 1.3.1.0
   13-methyl-trans-tetra-dec-2-enoyl-ACP + H+ + NADH → 13-methyl-tetra-decanoyl-ACP + NAD  (cytosol_0)
   Genes: unknown gene

308. 13-methyl-tetra-decanoyl-ACP:malonyl-[acyl-carrier-protein] C-acyltransferase (decarboxylating) (rxn05404_c0), EC 2.3.1.0
   Malonyl-acyl-carrierprotein- + 13-methyl-tetra-decanoyl-ACP → CO2 + ACP + 15-methyl-3-oxo-hexa-decanoyl-ACP  (cytosol_0)
   Genes: unknown gene

309. Acyl carrier protein acetyltransferase (rxn05457_c0)
   Myristoyl-CoA + ACP → CoA + Myristoyl-ACP  (cytosol_0)
   Genes: unknown gene

310. fatty-acyl-ACP synthase (n-C14:0ACP), mitochondrial (rxn09436_c0)
   ACP + CO2 + Myristoyl-ACP + H2O + 2 NADP → Malonyl-acyl-carrierprotein- + Dodecanoyl-ACP + 2 NADPH + 2 H+  (cytosol_0)
   Genes: unknown gene

311. 6-methyl-octanoyl-ACP:malonyl-[acyl-carrier-protein] C-acyltransferase (decarboxylating) (rxn05367_c0), EC 2.3.1.0
   Malonyl-acyl-carrierprotein- + 6-methyl-octanoyl-ACP → 8-methyl-3-oxo-decanoyl-ACP + ACP + CO2  (cytosol_0)
   Genes: unknown gene

312. 3-methylbutanoyl-CoA:[acyl-carrier-protein] transferase (rxn05383_c0), EC 2.3.1.0
   ACP + Isovaleryl-CoA → H+ + CoA + isovaleryl-ACP  (cytosol_0)
   Genes: unknown gene

313. 3-methylbutanoyl-ACP:malonyl-[acyl-carrier-protein] C-acyltransferase (decarboxylating) (rxn05384_c0), EC 2.3.1.0
   Malonyl-acyl-carrierprotein- + isovaleryl-ACP → ACP + CO2 + 5-methyl-3-oxo-hexanoyl-ACP  (cytosol_0)
   Genes: unknown gene

314. Fatty acid biosynthesis n C18 0 (rxn10954_c0)
   8 H2O + 16 NADP + 7 CO2 + 7 ACP + Octadecanoyl-ACP → 15 H+ + 16 NADPH + Acetoacetyl-ACP + 7 Malonyl-acyl-carrierprotein-  (cytosol_0)
   Genes: unknown gene

315. 11-methyl-dodecanoyl-ACP:malonyl-[acyl-carrier-protein] C-acyltransferase (decarboxylating) (rxn05400_c0), EC 2.3.1.0
   Malonyl-acyl-carrierprotein- + 11-methyl-dodecanoyl-ACP → CO2 + ACP + 13-methyl-3-oxo-tetra-decanoyl-ACP  (cytosol_0)
   Genes: unknown gene

316. 2-methylbutanoyl-CoA:[acyl-carrier-protein] transferase (rxn05358_c0), EC 2.3.1.0
   2-Methylbutyryl-CoA + ACP → 2-methylbutyryl-ACP + CoA + H+  (cytosol_0)
   Genes: unknown gene

317. 4-methyl-3-oxo-hexanoyl-ACP:malonyl-[acyl-carrier-protein] C-acyltransferase (decarboxylating) (rxn05359_c0), EC 2.3.1.0
   Malonyl-acyl-carrierprotein- + 2-methylbutyryl-ACP → CO2 + ACP + 4-methyl-3-oxo-hexanoyl-ACP  (cytosol_0)
   Genes: unknown gene

318. 4-methyl-3-oxo-hexanoyl-ACP:NADP+ oxidoreductase (rxn05360_c0), EC 1.1.1.0
   NADPH + H+ + 4-methyl-3-oxo-hexanoyl-ACP ⇌ NADP + 4-methyl-3-hydroxy-hexanoyl-ACP  (cytosol_0)
   Genes: fig|6666666.1104739.peg.1248

319. 4-methyl-3-hydroxy-hexanoyl-ACP hydro-lyase (rxn05361_c0), EC 4.2.1.0
   4-methyl-3-hydroxy-hexanoyl-ACP → 4-methyl-trans-hex-2-enoyl-ACP + H2O  (cytosol_0)
   Genes: unknown gene

320. 4-methyl-trans-hex-2-enoyl-ACP:NADP+ oxidoreductase (A-specific) (rxn05362_c0), EC 1.3.1.0
   4-methyl-trans-hex-2-enoyl-ACP + NADPH + H+ → NADP + 4-methyl-hexanoyl-ACP  (cytosol_0)
   Genes: unknown gene

321. 4-methyl-hexanoyl-ACP:malonyl-[acyl-carrier-protein] C-acyltransferase (decarboxylating) (rxn05363_c0), EC 2.3.1.0
   Malonyl-acyl-carrierprotein- + 4-methyl-hexanoyl-ACP → ACP + CO2 + 6-methyl-3-oxo-octanoyl-ACP  (cytosol_0)
   Genes: unknown gene

322. 6-methyl-3-oxo-octanoyl-ACP:NADP+ oxidoreductase (rxn05364_c0), EC 1.1.1.0
   NADPH + H+ + 6-methyl-3-oxo-octanoyl-ACP ⇌ NADP + 6-methyl-3-hydroxy-octanoyl-ACP  (cytosol_0)
   Genes: fig|6666666.1104739.peg.1248

323. 6-methyl-3-hydroxy-octanoyl-ACP hydro-lyase (rxn05365_c0), EC 4.2.1.0
   6-methyl-3-hydroxy-octanoyl-ACP → 6-methyl-trans-oct-2-enoyl-ACP + H2O  (cytosol_0)
   Genes: unknown gene

324. 6-methyl-trans-oct-2-enoyl-ACP:NAD+ oxidoreductase (A-specific) (rxn05434_c0), EC 1.3.1.0
   H+ + 6-methyl-trans-oct-2-enoyl-ACP + NADH → NAD + 6-methyl-octanoyl-ACP  (cytosol_0)
   Genes: unknown gene

325. 12-methyl-tetra-decanoyl-ACP:malonyl-[acyl-carrier-protein] C-acyltransferase (decarboxylating) (rxn05379_c0), EC 2.3.1.0
   12-methyl-tetra-decanoyl-ACP + Malonyl-acyl-carrierprotein- → 14-methyl-3-oxo-hexa-decanoyl-ACP + CO2 + ACP  (cytosol_0)
   Genes: unknown gene

326. 14-methyl-3-oxo-hexa-decanoyl-ACP:NADP+ oxidoreductase (rxn05380_c0), EC 1.1.1.0
   NADPH + H+ + 14-methyl-3-oxo-hexa-decanoyl-ACP ⇌ NADP + 14-methyl-3-hydroxy-hexa-decanoyl-ACP  (cytosol_0)
   Genes: fig|6666666.1104739.peg.1248

327. 14-methyl-3-hydroxy-hexa-decanoyl-ACP hydro-lyase (rxn05381_c0), EC 4.2.1.0
   14-methyl-3-hydroxy-hexa-decanoyl-ACP → 14-methyl-trans-hexa-dec-2-enoyl-ACP + H2O  (cytosol_0)
   Genes: unknown gene

328. 14-methyl-trans-hexa-dec-2-enoyl-ACP:NADP+ oxidoreductase (A-specific) (rxn05382_c0), EC 1.3.1.0
   14-methyl-trans-hexa-dec-2-enoyl-ACP + NADPH + H+ → 14-methyl-hexa-decanoyl-ACP + NADP  (cytosol_0)
   Genes: unknown gene

329. 14-methyl-hexa-decanoyl-ACP:[acyl-carrier-protein] transferase (rxn05452_c0), EC 2.3.1.0
   2 H+ + 14-methyl-hexa-decanoyl-ACP + CoA → ACP + fa12coa  (cytosol_0)
   Genes: unknown gene

330. 5-methyl-hexanoyl-ACP:malonyl-[acyl-carrier-protein] C-acyltransferase (decarboxylating) (rxn05388_c0), EC 2.3.1.0
   Malonyl-acyl-carrierprotein- + 5-methyl-hexanoyl-ACP → ACP + 7-methyl-3-oxo-octanoyl-ACP + CO2  (cytosol_0)
   Genes: unknown gene

331. 7-methyl-3-oxo-octanoyl-ACP:NADP+ oxidoreductase (rxn05389_c0), EC 1.1.1.0
   NADPH + H+ + 7-methyl-3-oxo-octanoyl-ACP ⇌ NADP + 7-methyl-3-hydroxy-octanoyl-ACP  (cytosol_0)
   Genes: fig|6666666.1104739.peg.1248

332. 7-methyl-3-hydroxy-octanoyl-ACP hydro-lyase (rxn05390_c0), EC 4.2.1.0
   7-methyl-3-hydroxy-octanoyl-ACP → H2O + 7-methyl-trans-oct-2-enoyl-ACP  (cytosol_0)
   Genes: unknown gene

333. 7-methyl-trans-oct-2-enoyl-ACP:NADP+ oxidoreductase (A-specific) (rxn05391_c0), EC 1.3.1.0
   7-methyl-trans-oct-2-enoyl-ACP + H+ + NADPH → NADP + 7-methyl-octanoyl-ACP  (cytosol_0)
   Genes: unknown gene

334. 7-methyl-octanoyl-ACP:malonyl-[acyl-carrier-protein] C-acyltransferase (decarboxylating) (rxn05392_c0), EC 2.3.1.0
   7-methyl-octanoyl-ACP + Malonyl-acyl-carrierprotein- → 9-methyl-3-oxo-decanoyl-ACP + CO2 + ACP  (cytosol_0)
   Genes: unknown gene

335. 9-methyl-3-oxo-decanoyl-ACP:NADP+ oxidoreductase (rxn05393_c0), EC 1.1.1.0
   NADPH + H+ + 9-methyl-3-oxo-decanoyl-ACP ⇌ NADP + 9-methyl-3-hydroxy-decanoyl-ACP  (cytosol_0)
   Genes: fig|6666666.1104739.peg.1248

336. 9-methyl-3-hydroxy-decanoyl-ACP hydro-lyase (rxn05394_c0), EC 4.2.1.0
   9-methyl-3-hydroxy-decanoyl-ACP → H2O + 9-methyl-trans-dec-2-enoyl-ACP  (cytosol_0)
   Genes: unknown gene

337. 9-methyl-trans-dec-2-enoyl-ACP:NAD+ oxidoreductase (A-specific) (rxn05441_c0), EC 1.3.1.0
   9-methyl-trans-dec-2-enoyl-ACP + H+ + NADH → 9-methyl-decanoyl-ACP + NAD  (cytosol_0)
   Genes: unknown gene

338. 9-methyl-decanoyl-ACP:malonyl-[acyl-carrier-protein] C-acyltransferase (decarboxylating) (rxn05396_c0), EC 2.3.1.0
   Malonyl-acyl-carrierprotein- + 9-methyl-decanoyl-ACP → ACP + CO2 + 11-methyl-3-oxo-dodecanoyl-ACP  (cytosol_0)
   Genes: unknown gene

339. 11-methyl-3-oxo-dodecanoyl-ACP:NADP+ oxidoreductase (rxn05397_c0), EC 1.1.1.0
   NADPH + H+ + 11-methyl-3-oxo-dodecanoyl-ACP ⇌ NADP + 11-methyl-3-hydroxy-dodecanoyl-ACP  (cytosol_0)
   Genes: fig|6666666.1104739.peg.1248

340. 11-methyl-3-hydroxy-dodecanoyl-ACP hydro-lyase (rxn05398_c0), EC 4.2.1.0
   11-methyl-3-hydroxy-dodecanoyl-ACP → H2O + 11-methyl-trans-dodec-2-enoyl-ACP  (cytosol_0)
   Genes: unknown gene

341. 11-methyl-trans-dodec-2-enoyl-ACP:NAD+ oxidoreductase (A-specific) (rxn05442_c0), EC 1.3.1.0
   11-methyl-trans-dodec-2-enoyl-ACP + NADH + H+ → NAD + 11-methyl-dodecanoyl-ACP  (cytosol_0)
   Genes: unknown gene

342. 8-methyl-decanoyl-ACP:malonyl-[acyl-carrier-protein] C-acyltransferase (decarboxylating) (rxn05371_c0), EC 2.3.1.0
   8-methyl-decanoyl-ACP + Malonyl-acyl-carrierprotein- → CO2 + ACP + 10-methyl-3-oxo-dodecanoyl-ACP  (cytosol_0)
   Genes: unknown gene

343. 10-methyl-3-oxo-dodecanoyl-ACP:NADP+ oxidoreductase (rxn05372_c0), EC 1.1.1.0
   NADPH + H+ + 10-methyl-3-oxo-dodecanoyl-ACP ⇌ NADP + 10-methyl-3-hydroxy-dodecanoyl-ACP  (cytosol_0)
   Genes: fig|6666666.1104739.peg.1248

344. 10-methyl-3-hydroxy-dodecanoyl-ACP hydro-lyase (rxn05373_c0), EC 4.2.1.0
   10-methyl-3-hydroxy-dodecanoyl-ACP → 10-methyl-trans-dodec-2-enoyl-ACP + H2O  (cytosol_0)
   Genes: unknown gene

345. 10-methyl-trans-dodec-2-enoyl-ACP:NADP+ oxidoreductase (A-specific) (rxn05374_c0), EC 1.3.1.0
   NADPH + 10-methyl-trans-dodec-2-enoyl-ACP + H+ → 10-methyl-dodecanoyl-ACP + NADP  (cytosol_0)
   Genes: unknown gene

346. 10-methyl-dodecanoyl-ACP:malonyl-[acyl-carrier-protein] C-acyltransferase (decarboxylating) (rxn05375_c0), EC 2.3.1.0
   10-methyl-dodecanoyl-ACP + Malonyl-acyl-carrierprotein- → CO2 + 12-methyl-3-oxo-tetra-decanoyl-ACP + ACP  (cytosol_0)
   Genes: unknown gene

347. 12-methyl-3-oxo-tetra-decanoyl-ACP:NADP+ oxidoreductase (rxn05376_c0), EC 1.1.1.0
   NADPH + H+ + 12-methyl-3-oxo-tetra-decanoyl-ACP ⇌ NADP + 12-methyl-3-hydroxy-tetra-decanoyl-ACP  (cytosol_0)
   Genes: fig|6666666.1104739.peg.1248

348. 12-methyl-3-hydroxy-tetra-decanoyl-ACP hydro-lyase (rxn05377_c0), EC 4.2.1.0
   12-methyl-3-hydroxy-tetra-decanoyl-ACP → 12-methyl-trans-tetra-dec-2-enoyl-ACP + H2O  (cytosol_0)
   Genes: unknown gene

349. 12-methyl-trans-tetra-dec-2-enoyl-ACP:NAD+ oxidoreductase (A-specific) (rxn05437_c0), EC 1.3.1.0
   H+ + 12-methyl-trans-tetra-dec-2-enoyl-ACP + NADH → 12-methyl-tetra-decanoyl-ACP + NAD  (cytosol_0)
   Genes: unknown gene

350. 5-methyl-3-oxo-hexanoyl-ACP:NADP+ oxidoreductase (rxn05385_c0), EC 1.1.1.0
   NADPH + H+ + 5-methyl-3-oxo-hexanoyl-ACP ⇌ NADP + 5-methyl-3-hydroxy-hexanoyl-ACP  (cytosol_0)
   Genes: fig|6666666.1104739.peg.1248

351. 5-methyl-3-hydroxy-hexanoyl-ACP hydro-lyase (rxn05386_c0), EC 4.2.1.0
   5-methyl-3-hydroxy-hexanoyl-ACP → H2O + 5-methyl-trans-hex-2-enoyl-ACP  (cytosol_0)
   Genes: unknown gene

352. 5-methyl-trans-hex-2-enoyl-ACP:NADP+ oxidoreductase (A-specific) (rxn05387_c0), EC 1.3.1.0
   5-methyl-trans-hex-2-enoyl-ACP + H+ + NADPH → 5-methyl-hexanoyl-ACP + NADP  (cytosol_0)
   Genes: unknown gene

353. 8-methyl-3-oxo-decanoyl-ACP:NADP+ oxidoreductase (rxn05368_c0), EC 1.1.1.0
   NADPH + H+ + 8-methyl-3-oxo-decanoyl-ACP ⇌ NADP + 8-methyl-3-hydroxy-decanoyl-ACP  (cytosol_0)
   Genes: fig|6666666.1104739.peg.1248

354. 8-methyl-3-hydroxy-decanoyl-ACP hydro-lyase (rxn05369_c0), EC 4.2.1.0
   8-methyl-3-hydroxy-decanoyl-ACP → H2O + 8-methyl-trans-dec-2-enoyl-ACP  (cytosol_0)
   Genes: unknown gene

355. 8-methyl-trans-dec-2-enoyl-ACP:NAD+ oxidoreductase (A-specific) (rxn05435_c0), EC 1.3.1.0
   H+ + NADH + 8-methyl-trans-dec-2-enoyl-ACP → 8-methyl-decanoyl-ACP + NAD  (cytosol_0)
   Genes: unknown gene

356. 15-methyl-3-oxo-hexa-decanoyl-ACP:NADP+ oxidoreductase (rxn05405_c0), EC 1.1.1.0
   NADPH + H+ + 15-methyl-3-oxo-hexa-decanoyl-ACP ⇌ NADP + 15-methyl-3-hydroxy-hexa-decanoyl-ACP  (cytosol_0)
   Genes: fig|6666666.1104739.peg.1248

357. 15-methyl-3-hydroxy-hexa-decanoyl-ACP hydro-lyase (rxn05406_c0), EC 4.2.1.0
   15-methyl-3-hydroxy-hexa-decanoyl-ACP → 15-methyl-trans-hexa-dec-2-enoyl-ACP + H2O  (cytosol_0)
   Genes: unknown gene

358. 15-methyl-trans-hexa-dec-2-enoyl-ACP:NADP+ oxidoreductase (A-specific) (rxn05407_c0), EC 1.3.1.0
   H+ + 15-methyl-trans-hexa-dec-2-enoyl-ACP + NADPH → 15-methyl-hexa-decanoyl-ACP + NADP  (cytosol_0)
   Genes: unknown gene

359. 15-methyl-hexa-decanoyl-ACP:[acyl-carrier-protein] transferase (rxn05454_c0), EC 2.3.1.0
   CoA + 15-methyl-hexa-decanoyl-ACP + 2 H+ → fa11coa + ACP  (cytosol_0)
   Genes: unknown gene